One subsystem of Rubrobacter_xylanophilus_DSM_9941_SEED_model (yw595/SEED), a genome-scale metabolic model of Rubrobacter xylanophilus DSM 9941: 4 reactions and 3 genes.

1. (S)-3-Hydroxybutanoyl-CoA:NAD+ oxidoreductase, EC 1.1.1.35
   NAD + (S)-3-Hydroxybutyryl-CoA <-> NADH + H+ + Acetoacetyl-CoA  (cytosol)
   Genes: peg.2155

2. (R)-3-Hydroxybutanoyl-CoA:NADP+ oxidoreductase, EC 1.1.1.36
   NADP + (R)-3-Hydroxybutanoyl-CoA <-> NADPH + H+ + Acetoacetyl-CoA  (cytosol)
   Genes: peg.2101

3. (S)-3-Hydroxybutanoyl-CoA 3-epimerase, EC 5.1.2.3
   (S)-3-Hydroxybutyryl-CoA <-> (R)-3-Hydroxybutanoyl-CoA  (cytosol)
   Genes: peg.2155

4. (3R)-3-Hydroxybutanoyl-CoA hydro-lyase, EC 4.2.1.55
   (R)-3-Hydroxybutanoyl-CoA <-> H2O + Crotonyl-CoA  (cytosol)
   Genes: peg.2075

Genes: peg.2155, peg.2101, peg.2075

Subsystem: Acetyl-CoA fermentation to Butyrate